One subsystem of AGORA2 Escherichia coli PA19, a genome-scale metabolic model of Escherichia coli PA19, version 2.01: 6 reactions and 4 genes.

- L-ascorbate-6-phosphate + H2O → 3-keto-L-gulonate-6-phosphate + H+ in the cytosol. L-ascorbate 6-phosphate lactonase (EC 3.1.1.-), encoded by BB98_RS00810.
- D-Galactarate → 5-Dehydro-4-deoxy-D-glucarate + H2O in the cytosol. galactarate dehydratase (EC 4.2.1.42), encoded by BB98_RS06595.
- 5-Dehydro-4-deoxy-D-glucarate → 2-Hydroxy-3-oxopropanoate + Pyruvate in the cytosol. 5-dehydro-4-deoxyglucarate aldolase (EC 4.1.2.20), encoded by BB98_RS06605.
- 2-Hydroxy-3-oxopropanoate + Pyruvate ⇌ 2-Dehydro-3-deoxy-D-glucarate in the cytosol. 2-dehydro-3-deoxyglucarate aldolase (EC 4.1.2.20), encoded by BB98_RS06605.
- D-glucarate(2-) → 5-Dehydro-4-deoxy-D-glucarate + H2O in the cytosol. glucarate dehydratase (EC 4.2.1.40), encoded by BB98_RS08280.
- D-glucarate(2-) → 2-Dehydro-3-deoxy-D-glucarate + H2O in the cytosol. D-glucarate hydro-lyase (EC 4.2.1.40), encoded by BB98_RS08280.

Genes: BB98_RS06605, BB98_RS00810, BB98_RS06595, BB98_RS08280

Subsystem: Ascorbate and aldarate metabolism